One subsystem of Core_model_1_0_0_alpha (Subasree514/Flux_Simulations), a genome-scale metabolic model of an organism or community that the file does not name: 18 reactions.

1. F16ALDOLASE-RXN:Fructose-bisphosphate aldolase, EC 4.1.2.13
   FRUCTOSE-16-DIPHOSPHATE <-> DIHYDROXY-ACETONE-PHOSPHATE + Glyceraldehyde3-phosphate  (cytoplasm)

2. TRIOSEPISOMERIZATION-RXN:Triosephosphate isomerase, EC 5.3.1.1
   Glyceraldehyde3-phosphate <-> DIHYDROXY-ACETONE-PHOSPHATE  (cytoplasm)

3. F16ALDOLASE-RXN:Fructose-bisphosphate aldolase, EC 4.1.2.13
   FRUCTOSE-16-DIPHOSPHATE <-> Glyceraldehyde3-phosphate + DIHYDROXY-ACETONE-PHOSPHATE  (plastid)

4. SEDOBISALDOL-RXN:NIL, EC 4.1.2.-
   ERYTHROSE-4P + DIHYDROXY-ACETONE-PHOSPHATE -> D-SEDOHEPTULOSE-1-7-P2  (plastid)

5. SEDOHEPTULOSE-BISPHOSPHATASE-RXN:Sedoheptulose-bisphosphatase, EC 3.1.3.37
   H2O + D-SEDOHEPTULOSE-1-7-P2 -> Pi + D-SEDOHEPTULOSE-7-P  (plastid)

6. 1TRANSKETO-RXN:Transketolase, EC 2.2.1.1
   Glyceraldehyde3-phosphate + D-SEDOHEPTULOSE-7-P <-> XYLULOSE-5-PHOSPHATE + RIBOSE_5P  (plastid)

7. RIB5PISOM-RXN:Ribose 5-phosphate epimerase, EC 5.3.1.6
   RIBOSE_5P <-> RIBULOSE-5P  (plastid)

8. PHOSPHORIBULOKINASE-RXN:Phosphoribulokinase, EC 2.7.1.19
   RIBULOSE-5P + ATP -> D-RIBULOSE-15-P2 + ADP + H+  (plastid)

9. RIBULOSE-BISPHOSPHATE-CARBOXYLASE-RXN:Ribulose-bisphosphate carboxylase, EC 4.1.1.39
   CARBON-DIOXIDE + D-RIBULOSE-15-P2 + H2O -> 2 H+ + 2 3-Phosphoglycerate  (plastid)

10. PHOSGLYPHOS-RXN:Phosphoglycerate kinase, EC 2.7.2.3
   ATP + 3-Phosphoglycerate <-> 1,3-Bisphospho-D-glycerate + ADP  (plastid)

11. 1.2.1.13-RXN:Glyceraldehyde-3-phosphate dehydrogenase (NADP+) (phosphorylating)
   H+ + 1,3-Bisphospho-D-glycerate + NADPH -> Glyceraldehyde3-phosphate + NADP + Pi  (plastid)

12. 2TRANSKETO-RXN:Transketolase, EC 2.2.1.1
   XYLULOSE-5-PHOSPHATE + ERYTHROSE-4P <-> FRUCTOSE-6P + Glyceraldehyde3-phosphate  (plastid)

13. TRIOSEPISOMERIZATION-RXN:Triosephosphate isomerase, EC 5.3.1.1
   Glyceraldehyde3-phosphate <-> DIHYDROXY-ACETONE-PHOSPHATE  (plastid)

14. RIBULP3EPIM-RXN:ribulose phosphate 3-epimerase, EC 5.1.3.1
   RIBULOSE-5P <-> XYLULOSE-5-PHOSPHATE  (plastid)

15. F16BDEPHOS-RXN:Fructose-bisphosphatase, EC 3.1.3.11
   FRUCTOSE-16-DIPHOSPHATE + H2O -> FRUCTOSE-6P + Pi  (cytoplasm)

16. F16BDEPHOS-RXN:Fructose-bisphosphatase, EC 3.1.3.11
   FRUCTOSE-16-DIPHOSPHATE + H2O -> Pi + FRUCTOSE-6P  (plastid)

17. PHOSGLYPHOS-RXN:Phosphoglycerate kinase, EC 2.7.2.3
   3-Phosphoglycerate + ATP <-> ADP + 1,3-Bisphospho-D-glycerate  (cytoplasm)

18. RIBULP3EPIM-RXN:ribulose phosphate 3-epimerase, EC 5.1.3.1
   RIBULOSE-5P <-> XYLULOSE-5-PHOSPHATE  (cytoplasm)

Subsystem: Calvin-Benson-Bassham cycle